KBase model GCF_000018025.1: Sulfur metabolism
Organism: Shewanella sediminis HAW-EB3
4 reactions and 5 genes.
The model file names no subsystems; reactions are grouped by the subsystem or pathway that their identifiers have in BiGG, VMH, KEGG or MetaCyc, so a group may be only a fragment of its pathway.

reaction | equation | compartment | EC | gene rule | PMID
AMP,sulfite:thioredoxin-disulfide oxidoreductase(adenosine-5'-phosphosulfate-forming) | APS + trdrd => AMP + H+ + Sulfite + trdox | cytosol | 1.8.4.10 | SSED_RS19885 | -
thiosulfate:cyanide sulfurtranserase | HCN + H2S2O3 <=> H+ + Sulfite + Thiocyanate | cytosol | 2.8.1.1 | SSED_RS00520 | -
hydrogen-sulfide:NADP+ oxidoreductase | 3 H2O + 3 NADP + H2S <=> 3 NADPH + 3 H+ + Sulfite | cytosol | 1.8.1.2, 1.8.2.2 | SSED_RS19890 and SSED_RS23765 and SSED_RS19895 | -
adenosine 3',5'-bisphosphate,sulfite:oxidized-thioredoxin oxidoreductase (3'-phosphoadenosine-5'-phosphosulfate -forming) | 3-phosphoadenylylsulfate + trdrd => Adenosine 3-5-bisphosphate + H+ + Sulfite + trdox | cytosol | 1.8.4.8 | SSED_RS19885 | -

Genes: SSED_RS19885, SSED_RS00520, SSED_RS19890, SSED_RS23765, SSED_RS19895